Retinol metabolism in Bacillus amyloliquefaciens XH7
Subsystem of Path2Models BMID000000140388, a genome-scale metabolic model of Bacillus amyloliquefaciens XH7. It holds 2 reactions and 3 genes.
The model assigns no subsystems; reactions are grouped by the KEGG pathway of their KEGG reaction, so a group may be only a fragment of its pathway. Arrows are two-way because the pipeline did not curate directions.

- H(+) + NADH(2-) + retinal <-> all-trans-retinol + NAD(+) in the intracellular. retinol:NAD+ oxidoreductase (EC 1.1.1.1, 1.1.1.105), encoded by BAXH7_00314 or BAXH7_00533 or BAXH7_01690. KEGG R02124.
- H(+) + retinal + NADPH <-> all-trans-retinol + NADP(+) in the intracellular. retinol: NADP+ oxidoreductase (EC 1.1.1.-, 1.1.1.105, 1.1.1.300), encoded by BAXH7_00314 or BAXH7_00533 or BAXH7_01690. KEGG R08379.